modelPP_PHO (edkerk/pcSecYeastSpecies): Reactions with no subsystem (part 43 of 129)
Organism: Komagataella phaffii GS115
18092 reactions and 849 genes.

7428. PAS chr4 0422 DSB M8 GLNG Golgi N linked glycosylation III sec MPoLII complex (PAS_chr4_0422_GLNG_Golgi_N_linked_glycosylation_III_sec_MPoLII_complex)
   6 GDP-D-mannose + PAS_chr4_0422_DSB_M8_GNG_G2 => 6 GDP + PAS_chr4_0422_DSB_M8_GNG_G3  (Golgi)

7429. PAS chr4 0422 DSB M8 GLNG Golgi N linked glycosylation II sec Mnn2pA complex (PAS_chr4_0422_GLNG_Golgi_N_linked_glycosylation_II_sec_Mnn2pA_complex)
   0.2 GDP-D-mannose + PAS_chr4_0422_DSB_M8_GNG_G3 => 0.2 GDP + PAS_chr4_0422_DSB_M8_GNG_G4  (Golgi)

7430. PAS_chr4_0422_DSB_M8_GNG_G4 Mature (PAS_chr4_0422_Mature)
   PAS_chr4_0422_DSB_M8_GNG_G4 => PAS_chr4_0422_DSB_M8_GNG_G4_mature  (Golgi)

7431. PAS chr4 0422 DSB M8 GLNG Golgi N linked glycosylation II sec Mnn2pB complex (PAS_chr4_0422_GLNG_Golgi_N_linked_glycosylation_II_sec_Mnn2pB_complex)
   0.2 GDP-D-mannose + PAS_chr4_0422_DSB_M8_GNG_G3 => 0.2 GDP + PAS_chr4_0422_DSB_M8_GNG_G4  (Golgi)

7432. PAS chr4 0422 DSB M8 GLNG Golgi N linked glycosylation II sec Mnn2pC complex (PAS_chr4_0422_GLNG_Golgi_N_linked_glycosylation_II_sec_Mnn2pC_complex)
   0.2 GDP-D-mannose + PAS_chr4_0422_DSB_M8_GNG_G3 => 0.2 GDP + PAS_chr4_0422_DSB_M8_GNG_G4  (Golgi)

7433. PAS_chr4_0439_degradation_misfolding_c
   PAS_chr4_0439_misfolding => PAS_chr4_0439_subunit  (cytoplasm)

7434. r_PAS_chr4_0439_subunit_degradation
   861 H2O + 861 ATP + PAS_chr4_0439_subunit => 861 H+ + 861 Phosphate + 15 L-Glutamine + 29 L-Glutamate + 861 ADP + 24 L-Methionine + 58 L-Serine + 55 L-Alanine + 16 L-Aspartate + 50 Glycine + 23 L-Asparagine + 15 L-Arginine + 16 L-Tryptophan + 32 L-Phenylalanine + 29 L-Lysine + 35 L-Tyrosine + 44 L-Threonine + 12 L-Cysteine + 68 L-Leucine + 12 L-Histidine + 57 L-Valine + 21 L-Proline + 53 L-Isoleucine  (cytoplasm)

7435. PAS chr4 0439 OG M1 GLOG Golgi O linked manosylation I sec KTR complex (PAS_chr4_0439_GLOG_Golgi_O_linked_manosylation_I_sec_KTR_complex)
   4 GDP-D-mannose + PAS_chr4_0439_OG_M1 => 4 GDP + PAS_chr4_0439_OG_M1_GOG_G1  (Golgi)

7436. PAS_chr4_0439_OG_M1_GOG_G1 Mature (PAS_chr4_0439_Mature)
   PAS_chr4_0439_OG_M1_GOG_G1 => PAS_chr4_0439_OG_M1_GOG_G1_mature  (Golgi)

7437. PAS_chr4_0449 folding into m (PAS_chr4_0449_folding_m)
   PAS_chr4_0449_peptide => PAS_chr4_0449_folding  (mitochondrion)

7438. PAS_chr4_0449 Misfolding (PAS_chr4_0449_misfold_m)
   PAS_chr4_0449_folding => PAS_chr4_0449_misfolding  (mitochondrion)

7439. PAS_chr4_0449 Misfolding (PAS_chr4_0449_degradation_misfolding_m)
   PAS_chr4_0449_misfolding => PAS_chr4_0449_subunit  (mitochondrion)

7440. PAS_chr4_0450_degradation_misfolding_c
   PAS_chr4_0450_misfolding => PAS_chr4_0450_subunit  (cytoplasm)

7441. r_PAS_chr4_0450_subunit_degradation
   809 H2O + 809 ATP + PAS_chr4_0450_subunit => 809 H+ + 809 Phosphate + 17 L-Glutamine + 66 L-Glutamate + 809 ADP + 11 L-Methionine + 37 L-Serine + 29 L-Alanine + 44 L-Aspartate + 31 Glycine + 34 L-Asparagine + 36 L-Arginine + 6 L-Tryptophan + 29 L-Phenylalanine + 69 L-Lysine + 19 L-Tyrosine + 24 L-Threonine + 9 L-Cysteine + 53 L-Leucine + 12 L-Histidine + 39 L-Valine + 25 L-Proline + 34 L-Isoleucine  (cytoplasm)

7442. PAS chr4 0450 M8 GLNG Golgi N linked glycosylation I sec Och1p complex (PAS_chr4_0450_GLNG_Golgi_N_linked_glycosylation_I_sec_Och1p_complex)
   GDP-D-mannose + PAS_chr4_0450_M8 => GDP + PAS_chr4_0450_M8_GNG_G1  (Golgi)

7443. PAS chr4 0450 M8 GLNG Golgi N linked glycosylation II sec MPOLI complex (PAS_chr4_0450_GLNG_Golgi_N_linked_glycosylation_II_sec_MPOLI_complex)
   1.8 GDP-D-mannose + PAS_chr4_0450_M8_GNG_G1 => 1.8 GDP + PAS_chr4_0450_M8_GNG_G2  (Golgi)

7444. PAS chr4 0450 M8 GLNG Golgi N linked glycosylation III sec MPoLII complex (PAS_chr4_0450_GLNG_Golgi_N_linked_glycosylation_III_sec_MPoLII_complex)
   6 GDP-D-mannose + PAS_chr4_0450_M8_GNG_G2 => 6 GDP + PAS_chr4_0450_M8_GNG_G3  (Golgi)

7445. PAS chr4 0450 M8 GLNG Golgi N linked glycosylation II sec Mnn2pA complex (PAS_chr4_0450_GLNG_Golgi_N_linked_glycosylation_II_sec_Mnn2pA_complex)
   0.2 GDP-D-mannose + PAS_chr4_0450_M8_GNG_G3 => 0.2 GDP + PAS_chr4_0450_M8_GNG_G4  (Golgi)

7446. PAS_chr4_0450_M8_GNG_G4 Mature (PAS_chr4_0450_Mature)
   PAS_chr4_0450_M8_GNG_G4 => PAS_chr4_0450_M8_GNG_G4_mature  (Golgi)

7447. PAS chr4 0450 M8 GLNG Golgi N linked glycosylation II sec Mnn2pB complex (PAS_chr4_0450_GLNG_Golgi_N_linked_glycosylation_II_sec_Mnn2pB_complex)
   0.2 GDP-D-mannose + PAS_chr4_0450_M8_GNG_G3 => 0.2 GDP + PAS_chr4_0450_M8_GNG_G4  (Golgi)

7448. PAS chr4 0450 M8 GLNG Golgi N linked glycosylation II sec Mnn2pC complex (PAS_chr4_0450_GLNG_Golgi_N_linked_glycosylation_II_sec_Mnn2pC_complex)
   0.2 GDP-D-mannose + PAS_chr4_0450_M8_GNG_G3 => 0.2 GDP + PAS_chr4_0450_M8_GNG_G4  (Golgi)

7449. PAS_chr4_0451_degradation_misfolding_c
   PAS_chr4_0451_misfolding => PAS_chr4_0451_subunit  (cytoplasm)

7450. r_PAS_chr4_0451_subunit_degradation
   820 H2O + 820 ATP + PAS_chr4_0451_subunit => 820 H+ + 820 Phosphate + 17 L-Glutamine + 69 L-Glutamate + 820 ADP + 7 L-Methionine + 53 L-Serine + 36 L-Alanine + 34 L-Aspartate + 30 Glycine + 21 L-Asparagine + 27 L-Arginine + 8 L-Tryptophan + 27 L-Phenylalanine + 66 L-Lysine + 21 L-Tyrosine + 34 L-Threonine + 10 L-Cysteine + 57 L-Leucine + 12 L-Histidine + 49 L-Valine + 27 L-Proline + 27 L-Isoleucine  (cytoplasm)

7451. PAS chr4 0451 M8 GLNG Golgi N linked glycosylation I sec Och1p complex (PAS_chr4_0451_GLNG_Golgi_N_linked_glycosylation_I_sec_Och1p_complex)
   GDP-D-mannose + PAS_chr4_0451_M8 => GDP + PAS_chr4_0451_M8_GNG_G1  (Golgi)

7452. PAS chr4 0451 M8 GLNG Golgi N linked glycosylation II sec MPOLI complex (PAS_chr4_0451_GLNG_Golgi_N_linked_glycosylation_II_sec_MPOLI_complex)
   1.8 GDP-D-mannose + PAS_chr4_0451_M8_GNG_G1 => 1.8 GDP + PAS_chr4_0451_M8_GNG_G2  (Golgi)

7453. PAS chr4 0451 M8 GLNG Golgi N linked glycosylation III sec MPoLII complex (PAS_chr4_0451_GLNG_Golgi_N_linked_glycosylation_III_sec_MPoLII_complex)
   6 GDP-D-mannose + PAS_chr4_0451_M8_GNG_G2 => 6 GDP + PAS_chr4_0451_M8_GNG_G3  (Golgi)

7454. PAS chr4 0451 M8 GLNG Golgi N linked glycosylation II sec Mnn2pA complex (PAS_chr4_0451_GLNG_Golgi_N_linked_glycosylation_II_sec_Mnn2pA_complex)
   0.2 GDP-D-mannose + PAS_chr4_0451_M8_GNG_G3 => 0.2 GDP + PAS_chr4_0451_M8_GNG_G4  (Golgi)

7455. PAS_chr4_0451_M8_GNG_G4 Mature (PAS_chr4_0451_Mature)
   PAS_chr4_0451_M8_GNG_G4 => PAS_chr4_0451_M8_GNG_G4_mature  (Golgi)

7456. PAS chr4 0451 M8 GLNG Golgi N linked glycosylation II sec Mnn2pB complex (PAS_chr4_0451_GLNG_Golgi_N_linked_glycosylation_II_sec_Mnn2pB_complex)
   0.2 GDP-D-mannose + PAS_chr4_0451_M8_GNG_G3 => 0.2 GDP + PAS_chr4_0451_M8_GNG_G4  (Golgi)

7457. PAS chr4 0451 M8 GLNG Golgi N linked glycosylation II sec Mnn2pC complex (PAS_chr4_0451_GLNG_Golgi_N_linked_glycosylation_II_sec_Mnn2pC_complex)
   0.2 GDP-D-mannose + PAS_chr4_0451_M8_GNG_G3 => 0.2 GDP + PAS_chr4_0451_M8_GNG_G4  (Golgi)

7458. PAS_chr4_0465_degradation_misfolding_c
   PAS_chr4_0465_misfolding => PAS_chr4_0465_subunit  (cytoplasm)

7459. r_PAS_chr4_0465_subunit_degradation
   608 H2O + 608 ATP + PAS_chr4_0465_subunit => 608 H+ + 608 Phosphate + 19 L-Glutamine + 24 L-Glutamate + 608 ADP + 9 L-Methionine + 31 L-Serine + 24 L-Alanine + 33 L-Aspartate + 36 Glycine + 19 L-Asparagine + 22 L-Arginine + 12 L-Tryptophan + 32 L-Phenylalanine + 31 L-Lysine + 26 L-Tyrosine + 24 L-Threonine + 5 L-Cysteine + 49 L-Leucine + 10 L-Histidine + 25 L-Valine + 14 L-Proline + 24 L-Isoleucine  (cytoplasm)

7460. PAS chr4 0465 M8 GLNG Golgi N linked glycosylation I sec Och1p complex (PAS_chr4_0465_GLNG_Golgi_N_linked_glycosylation_I_sec_Och1p_complex)
   2 GDP-D-mannose + PAS_chr4_0465_M8 => 2 GDP + PAS_chr4_0465_M8_GNG_G1  (Golgi)

7461. PAS chr4 0465 M8 GLNG Golgi N linked glycosylation II sec MPOLI complex (PAS_chr4_0465_GLNG_Golgi_N_linked_glycosylation_II_sec_MPOLI_complex)
   3.6 GDP-D-mannose + PAS_chr4_0465_M8_GNG_G1 => 3.6 GDP + PAS_chr4_0465_M8_GNG_G2  (Golgi)

7462. PAS chr4 0465 M8 GLNG Golgi N linked glycosylation III sec MPoLII complex (PAS_chr4_0465_GLNG_Golgi_N_linked_glycosylation_III_sec_MPoLII_complex)
   12 GDP-D-mannose + PAS_chr4_0465_M8_GNG_G2 => 12 GDP + PAS_chr4_0465_M8_GNG_G3  (Golgi)

7463. PAS chr4 0465 M8 GLNG Golgi N linked glycosylation II sec Mnn2pA complex (PAS_chr4_0465_GLNG_Golgi_N_linked_glycosylation_II_sec_Mnn2pA_complex)
   0.4 GDP-D-mannose + PAS_chr4_0465_M8_GNG_G3 => 0.4 GDP + PAS_chr4_0465_M8_GNG_G4  (Golgi)

7464. PAS_chr4_0465_M8_GNG_G4 Mature (PAS_chr4_0465_Mature)
   PAS_chr4_0465_M8_GNG_G4 => PAS_chr4_0465_M8_GNG_G4_mature  (Golgi)

7465. PAS chr4 0465 M8 GLNG Golgi N linked glycosylation II sec Mnn2pB complex (PAS_chr4_0465_GLNG_Golgi_N_linked_glycosylation_II_sec_Mnn2pB_complex)
   0.4 GDP-D-mannose + PAS_chr4_0465_M8_GNG_G3 => 0.4 GDP + PAS_chr4_0465_M8_GNG_G4  (Golgi)

7466. PAS chr4 0465 M8 GLNG Golgi N linked glycosylation II sec Mnn2pC complex (PAS_chr4_0465_GLNG_Golgi_N_linked_glycosylation_II_sec_Mnn2pC_complex)
   0.4 GDP-D-mannose + PAS_chr4_0465_M8_GNG_G3 => 0.4 GDP + PAS_chr4_0465_M8_GNG_G4  (Golgi)

7467. PAS_chr4_0471_degradation_misfolding_c
   PAS_chr4_0471_misfolding => PAS_chr4_0471_subunit  (cytoplasm)

7468. r_PAS_chr4_0471_subunit_degradation
   626 H2O + 626 ATP + PAS_chr4_0471_subunit => 626 H+ + 626 Phosphate + 11 L-Glutamine + 20 L-Glutamate + 626 ADP + 10 L-Methionine + 44 L-Serine + 15 L-Alanine + 43 L-Aspartate + 30 Glycine + 18 L-Asparagine + 21 L-Arginine + 8 L-Tryptophan + 24 L-Phenylalanine + 30 L-Lysine + 16 L-Tyrosine + 33 L-Threonine + 8 L-Cysteine + 45 L-Leucine + 9 L-Histidine + 38 L-Valine + 27 L-Proline + 33 L-Isoleucine  (cytoplasm)

7469. PAS chr4 0471 M8 GLNG Golgi N linked glycosylation I sec Och1p complex (PAS_chr4_0471_GLNG_Golgi_N_linked_glycosylation_I_sec_Och1p_complex)
   GDP-D-mannose + PAS_chr4_0471_M8 => GDP + PAS_chr4_0471_M8_GNG_G1  (Golgi)

7470. PAS chr4 0471 M8 GLNG Golgi N linked glycosylation II sec MPOLI complex (PAS_chr4_0471_GLNG_Golgi_N_linked_glycosylation_II_sec_MPOLI_complex)
   1.8 GDP-D-mannose + PAS_chr4_0471_M8_GNG_G1 => 1.8 GDP + PAS_chr4_0471_M8_GNG_G2  (Golgi)

7471. PAS chr4 0471 M8 GLNG Golgi N linked glycosylation III sec MPoLII complex (PAS_chr4_0471_GLNG_Golgi_N_linked_glycosylation_III_sec_MPoLII_complex)
   6 GDP-D-mannose + PAS_chr4_0471_M8_GNG_G2 => 6 GDP + PAS_chr4_0471_M8_GNG_G3  (Golgi)

7472. PAS chr4 0471 M8 GLNG Golgi N linked glycosylation II sec Mnn2pA complex (PAS_chr4_0471_GLNG_Golgi_N_linked_glycosylation_II_sec_Mnn2pA_complex)
   0.2 GDP-D-mannose + PAS_chr4_0471_M8_GNG_G3 => 0.2 GDP + PAS_chr4_0471_M8_GNG_G4  (Golgi)

7473. PAS_chr4_0471_M8_GNG_G4 Mature (PAS_chr4_0471_Mature)
   PAS_chr4_0471_M8_GNG_G4 => PAS_chr4_0471_M8_GNG_G4_mature  (Golgi)

7474. PAS chr4 0471 M8 GLNG Golgi N linked glycosylation II sec Mnn2pB complex (PAS_chr4_0471_GLNG_Golgi_N_linked_glycosylation_II_sec_Mnn2pB_complex)
   0.2 GDP-D-mannose + PAS_chr4_0471_M8_GNG_G3 => 0.2 GDP + PAS_chr4_0471_M8_GNG_G4  (Golgi)

7475. PAS chr4 0471 M8 GLNG Golgi N linked glycosylation II sec Mnn2pC complex (PAS_chr4_0471_GLNG_Golgi_N_linked_glycosylation_II_sec_Mnn2pC_complex)
   0.2 GDP-D-mannose + PAS_chr4_0471_M8_GNG_G3 => 0.2 GDP + PAS_chr4_0471_M8_GNG_G4  (Golgi)

7476. PAS_chr4_0477 folding into m (PAS_chr4_0477_folding_m)
   PAS_chr4_0477_peptide => PAS_chr4_0477_folding  (mitochondrion)

7477. PAS_chr4_0477 Misfolding (PAS_chr4_0477_misfold_m)
   PAS_chr4_0477_folding => PAS_chr4_0477_misfolding  (mitochondrion)

7478. PAS_chr4_0477 Misfolding (PAS_chr4_0477_degradation_misfolding_m)
   PAS_chr4_0477_misfolding => PAS_chr4_0477_subunit  (mitochondrion)

7479. PAS_chr4_0488_degradation_misfolding_c
   PAS_chr4_0488_misfolding => PAS_chr4_0488_subunit  (cytoplasm)

7480. r_PAS_chr4_0488_subunit_degradation
   341 H2O + 341 ATP + PAS_chr4_0488_subunit => 341 H+ + 341 Phosphate + 11 L-Glutamine + 7 L-Glutamate + 341 ADP + 6 L-Methionine + 17 L-Serine + 20 L-Alanine + 8 L-Aspartate + 26 Glycine + 11 L-Asparagine + 5 L-Arginine + 4 L-Tryptophan + 14 L-Phenylalanine + 20 L-Lysine + 14 L-Tyrosine + 19 L-Threonine + 5 L-Cysteine + 28 L-Leucine + 3 L-Histidine + 14 L-Valine + 13 L-Proline + 19 L-Isoleucine  (cytoplasm)

7481. PAS chr4 0488 M8 GLNG Golgi N linked glycosylation I sec Och1p complex (PAS_chr4_0488_GLNG_Golgi_N_linked_glycosylation_I_sec_Och1p_complex)
   GDP-D-mannose + PAS_chr4_0488_M8 => GDP + PAS_chr4_0488_M8_GNG_G1  (Golgi)

7482. PAS chr4 0488 M8 GLNG Golgi N linked glycosylation II sec MPOLI complex (PAS_chr4_0488_GLNG_Golgi_N_linked_glycosylation_II_sec_MPOLI_complex)
   1.8 GDP-D-mannose + PAS_chr4_0488_M8_GNG_G1 => 1.8 GDP + PAS_chr4_0488_M8_GNG_G2  (Golgi)

7483. PAS chr4 0488 M8 GLNG Golgi N linked glycosylation III sec MPoLII complex (PAS_chr4_0488_GLNG_Golgi_N_linked_glycosylation_III_sec_MPoLII_complex)
   6 GDP-D-mannose + PAS_chr4_0488_M8_GNG_G2 => 6 GDP + PAS_chr4_0488_M8_GNG_G3  (Golgi)

7484. PAS chr4 0488 M8 GLNG Golgi N linked glycosylation II sec Mnn2pA complex (PAS_chr4_0488_GLNG_Golgi_N_linked_glycosylation_II_sec_Mnn2pA_complex)
   0.2 GDP-D-mannose + PAS_chr4_0488_M8_GNG_G3 => 0.2 GDP + PAS_chr4_0488_M8_GNG_G4  (Golgi)

7485. PAS_chr4_0488_M8_GNG_G4 Mature (PAS_chr4_0488_Mature)
   PAS_chr4_0488_M8_GNG_G4 => PAS_chr4_0488_M8_GNG_G4_mature  (Golgi)

7486. PAS chr4 0488 M8 GLNG Golgi N linked glycosylation II sec Mnn2pB complex (PAS_chr4_0488_GLNG_Golgi_N_linked_glycosylation_II_sec_Mnn2pB_complex)
   0.2 GDP-D-mannose + PAS_chr4_0488_M8_GNG_G3 => 0.2 GDP + PAS_chr4_0488_M8_GNG_G4  (Golgi)

7487. PAS chr4 0488 M8 GLNG Golgi N linked glycosylation II sec Mnn2pC complex (PAS_chr4_0488_GLNG_Golgi_N_linked_glycosylation_II_sec_Mnn2pC_complex)
   0.2 GDP-D-mannose + PAS_chr4_0488_M8_GNG_G3 => 0.2 GDP + PAS_chr4_0488_M8_GNG_G4  (Golgi)

7488. PAS_chr4_0508_degradation_misfolding_c
   PAS_chr4_0508_misfolding => PAS_chr4_0508_subunit  (cytoplasm)

7489. r_PAS_chr4_0508_subunit_degradation
   816 H2O + 816 ATP + PAS_chr4_0508_subunit => 816 H+ + 816 Phosphate + 25 L-Glutamine + 33 L-Glutamate + 816 ADP + 15 L-Methionine + 56 L-Serine + 39 L-Alanine + 48 L-Aspartate + 43 Glycine + 43 L-Asparagine + 22 L-Arginine + 15 L-Tryptophan + 27 L-Phenylalanine + 13 L-Lysine + 37 L-Tyrosine + 42 L-Threonine + 6 L-Cysteine + 45 L-Leucine + 20 L-Histidine + 26 L-Valine + 40 L-Proline + 34 L-Isoleucine  (cytoplasm)

7490. PAS chr4 0508 M8 GLNG Golgi N linked glycosylation I sec Och1p complex (PAS_chr4_0508_GLNG_Golgi_N_linked_glycosylation_I_sec_Och1p_complex)
   6 GDP-D-mannose + PAS_chr4_0508_M8 => 6 GDP + PAS_chr4_0508_M8_GNG_G1  (Golgi)

7491. PAS chr4 0508 M8 GLNG Golgi N linked glycosylation II sec MPOLI complex (PAS_chr4_0508_GLNG_Golgi_N_linked_glycosylation_II_sec_MPOLI_complex)
   10.8 GDP-D-mannose + PAS_chr4_0508_M8_GNG_G1 => 10.8 GDP + PAS_chr4_0508_M8_GNG_G2  (Golgi)

7492. PAS chr4 0508 M8 GLNG Golgi N linked glycosylation III sec MPoLII complex (PAS_chr4_0508_GLNG_Golgi_N_linked_glycosylation_III_sec_MPoLII_complex)
   36 GDP-D-mannose + PAS_chr4_0508_M8_GNG_G2 => 36 GDP + PAS_chr4_0508_M8_GNG_G3  (Golgi)

7493. PAS chr4 0508 M8 GLNG Golgi N linked glycosylation II sec Mnn2pA complex (PAS_chr4_0508_GLNG_Golgi_N_linked_glycosylation_II_sec_Mnn2pA_complex)
   1.2 GDP-D-mannose + PAS_chr4_0508_M8_GNG_G3 => 1.2 GDP + PAS_chr4_0508_M8_GNG_G4  (Golgi)

7494. PAS_chr4_0508_M8_GNG_G4 Mature (PAS_chr4_0508_Mature)
   PAS_chr4_0508_M8_GNG_G4 => PAS_chr4_0508_M8_GNG_G4_mature  (Golgi)

7495. PAS chr4 0508 M8 GLNG Golgi N linked glycosylation II sec Mnn2pB complex (PAS_chr4_0508_GLNG_Golgi_N_linked_glycosylation_II_sec_Mnn2pB_complex)
   1.2 GDP-D-mannose + PAS_chr4_0508_M8_GNG_G3 => 1.2 GDP + PAS_chr4_0508_M8_GNG_G4  (Golgi)

7496. PAS chr4 0508 M8 GLNG Golgi N linked glycosylation II sec Mnn2pC complex (PAS_chr4_0508_GLNG_Golgi_N_linked_glycosylation_II_sec_Mnn2pC_complex)
   1.2 GDP-D-mannose + PAS_chr4_0508_M8_GNG_G3 => 1.2 GDP + PAS_chr4_0508_M8_GNG_G4  (Golgi)

7497. PAS_chr4_0511 folding into m (PAS_chr4_0511_folding_m)
   PAS_chr4_0511_peptide => PAS_chr4_0511_folding  (mitochondrion)

7498. PAS_chr4_0511 Misfolding (PAS_chr4_0511_misfold_m)
   PAS_chr4_0511_folding => PAS_chr4_0511_misfolding  (mitochondrion)

7499. PAS_chr4_0511 Misfolding (PAS_chr4_0511_degradation_misfolding_m)
   PAS_chr4_0511_misfolding => PAS_chr4_0511_subunit  (mitochondrion)

7500. PAS_chr4_0514_degradation_misfolding_c
   PAS_chr4_0514_misfolding => PAS_chr4_0514_subunit  (cytoplasm)

7501. r_PAS_chr4_0514_subunit_degradation
   674 H2O + 674 ATP + PAS_chr4_0514_subunit => 674 H+ + 674 Phosphate + 9 L-Glutamine + 19 L-Glutamate + 674 ADP + 20 L-Methionine + 34 L-Serine + 52 L-Alanine + 17 L-Aspartate + 50 Glycine + 22 L-Asparagine + 15 L-Arginine + 15 L-Tryptophan + 45 L-Phenylalanine + 17 L-Lysine + 22 L-Tyrosine + 32 L-Threonine + 13 L-Cysteine + 42 L-Leucine + 6 L-Histidine + 41 L-Valine + 14 L-Proline + 35 L-Isoleucine  (cytoplasm)

7502. PAS chr4 0514 M8 GLNG Golgi N linked glycosylation I sec Och1p complex (PAS_chr4_0514_GLNG_Golgi_N_linked_glycosylation_I_sec_Och1p_complex)
   2 GDP-D-mannose + PAS_chr4_0514_M8 => 2 GDP + PAS_chr4_0514_M8_GNG_G1  (Golgi)

7503. PAS chr4 0514 M8 GLNG Golgi N linked glycosylation II sec MPOLI complex (PAS_chr4_0514_GLNG_Golgi_N_linked_glycosylation_II_sec_MPOLI_complex)
   3.6 GDP-D-mannose + PAS_chr4_0514_M8_GNG_G1 => 3.6 GDP + PAS_chr4_0514_M8_GNG_G2  (Golgi)

7504. PAS chr4 0514 M8 GLNG Golgi N linked glycosylation III sec MPoLII complex (PAS_chr4_0514_GLNG_Golgi_N_linked_glycosylation_III_sec_MPoLII_complex)
   12 GDP-D-mannose + PAS_chr4_0514_M8_GNG_G2 => 12 GDP + PAS_chr4_0514_M8_GNG_G3  (Golgi)

7505. PAS chr4 0514 M8 GLNG Golgi N linked glycosylation II sec Mnn2pA complex (PAS_chr4_0514_GLNG_Golgi_N_linked_glycosylation_II_sec_Mnn2pA_complex)
   0.4 GDP-D-mannose + PAS_chr4_0514_M8_GNG_G3 => 0.4 GDP + PAS_chr4_0514_M8_GNG_G4  (Golgi)

7506. PAS_chr4_0514_M8_GNG_G4 Mature (PAS_chr4_0514_Mature)
   PAS_chr4_0514_M8_GNG_G4 => PAS_chr4_0514_M8_GNG_G4_mature  (Golgi)

7507. PAS chr4 0514 M8 GLNG Golgi N linked glycosylation II sec Mnn2pB complex (PAS_chr4_0514_GLNG_Golgi_N_linked_glycosylation_II_sec_Mnn2pB_complex)
   0.4 GDP-D-mannose + PAS_chr4_0514_M8_GNG_G3 => 0.4 GDP + PAS_chr4_0514_M8_GNG_G4  (Golgi)

7508. PAS chr4 0514 M8 GLNG Golgi N linked glycosylation II sec Mnn2pC complex (PAS_chr4_0514_GLNG_Golgi_N_linked_glycosylation_II_sec_Mnn2pC_complex)
   0.4 GDP-D-mannose + PAS_chr4_0514_M8_GNG_G3 => 0.4 GDP + PAS_chr4_0514_M8_GNG_G4  (Golgi)

7509. PAS_chr4_0535 folding into m (PAS_chr4_0535_folding_m)
   PAS_chr4_0535_peptide => PAS_chr4_0535_folding  (mitochondrion)

7510. PAS_chr4_0535 Misfolding (PAS_chr4_0535_misfold_m)
   PAS_chr4_0535_folding => PAS_chr4_0535_misfolding  (mitochondrion)

7511. PAS_chr4_0535 Misfolding (PAS_chr4_0535_degradation_misfolding_m)
   PAS_chr4_0535_misfolding => PAS_chr4_0535_subunit  (mitochondrion)

7512. PAS_chr4_0544_degradation_misfolding_c
   PAS_chr4_0544_misfolding => PAS_chr4_0544_subunit  (cytoplasm)

7513. r_PAS_chr4_0544_subunit_degradation
   657 H2O + 657 ATP + PAS_chr4_0544_subunit => 657 H+ + 657 Phosphate + 15 L-Glutamine + 16 L-Glutamate + 657 ADP + 8 L-Methionine + 44 L-Serine + 24 L-Alanine + 23 L-Aspartate + 29 Glycine + 26 L-Asparagine + 19 L-Arginine + 10 L-Tryptophan + 41 L-Phenylalanine + 25 L-Lysine + 24 L-Tyrosine + 21 L-Threonine + 4 L-Cysteine + 66 L-Leucine + 10 L-Histidine + 39 L-Valine + 19 L-Proline + 44 L-Isoleucine  (cytoplasm)

7514. PAS chr4 0544 M8 GLNG Golgi N linked glycosylation I sec Och1p complex (PAS_chr4_0544_GLNG_Golgi_N_linked_glycosylation_I_sec_Och1p_complex)
   GDP-D-mannose + PAS_chr4_0544_M8 => GDP + PAS_chr4_0544_M8_GNG_G1  (Golgi)

7515. PAS chr4 0544 M8 GLNG Golgi N linked glycosylation II sec MPOLI complex (PAS_chr4_0544_GLNG_Golgi_N_linked_glycosylation_II_sec_MPOLI_complex)
   1.8 GDP-D-mannose + PAS_chr4_0544_M8_GNG_G1 => 1.8 GDP + PAS_chr4_0544_M8_GNG_G2  (Golgi)

7516. PAS chr4 0544 M8 GLNG Golgi N linked glycosylation III sec MPoLII complex (PAS_chr4_0544_GLNG_Golgi_N_linked_glycosylation_III_sec_MPoLII_complex)
   6 GDP-D-mannose + PAS_chr4_0544_M8_GNG_G2 => 6 GDP + PAS_chr4_0544_M8_GNG_G3  (Golgi)

7517. PAS chr4 0544 M8 GLNG Golgi N linked glycosylation II sec Mnn2pA complex (PAS_chr4_0544_GLNG_Golgi_N_linked_glycosylation_II_sec_Mnn2pA_complex)
   0.2 GDP-D-mannose + PAS_chr4_0544_M8_GNG_G3 => 0.2 GDP + PAS_chr4_0544_M8_GNG_G4  (Golgi)

7518. PAS_chr4_0544_M8_GNG_G4 Mature (PAS_chr4_0544_Mature)
   PAS_chr4_0544_M8_GNG_G4 => PAS_chr4_0544_M8_GNG_G4_mature  (Golgi)

7519. PAS chr4 0544 M8 GLNG Golgi N linked glycosylation II sec Mnn2pB complex (PAS_chr4_0544_GLNG_Golgi_N_linked_glycosylation_II_sec_Mnn2pB_complex)
   0.2 GDP-D-mannose + PAS_chr4_0544_M8_GNG_G3 => 0.2 GDP + PAS_chr4_0544_M8_GNG_G4  (Golgi)

7520. PAS chr4 0544 M8 GLNG Golgi N linked glycosylation II sec Mnn2pC complex (PAS_chr4_0544_GLNG_Golgi_N_linked_glycosylation_II_sec_Mnn2pC_complex)
   0.2 GDP-D-mannose + PAS_chr4_0544_M8_GNG_G3 => 0.2 GDP + PAS_chr4_0544_M8_GNG_G4  (Golgi)

7521. PAS_chr4_0579_degradation_misfolding_c
   PAS_chr4_0579_misfolding => PAS_chr4_0579_subunit  (cytoplasm)

7522. r_PAS_chr4_0579_subunit_degradation
   717 H2O + 717 ATP + PAS_chr4_0579_subunit => 717 H+ + 717 Phosphate + 26 L-Glutamine + 26 L-Glutamate + 717 ADP + 7 L-Methionine + 43 L-Serine + 28 L-Alanine + 45 L-Aspartate + 38 Glycine + 36 L-Asparagine + 33 L-Arginine + 10 L-Tryptophan + 26 L-Phenylalanine + 19 L-Lysine + 29 L-Tyrosine + 17 L-Threonine + 3 L-Cysteine + 61 L-Leucine + 11 L-Histidine + 29 L-Valine + 23 L-Proline + 43 L-Isoleucine  (cytoplasm)

7523. PAS chr4 0579 M8 GLNG Golgi N linked glycosylation I sec Och1p complex (PAS_chr4_0579_GLNG_Golgi_N_linked_glycosylation_I_sec_Och1p_complex)
   GDP-D-mannose + PAS_chr4_0579_M8 => GDP + PAS_chr4_0579_M8_GNG_G1  (Golgi)

7524. PAS chr4 0579 M8 GLNG Golgi N linked glycosylation II sec MPOLI complex (PAS_chr4_0579_GLNG_Golgi_N_linked_glycosylation_II_sec_MPOLI_complex)
   1.8 GDP-D-mannose + PAS_chr4_0579_M8_GNG_G1 => 1.8 GDP + PAS_chr4_0579_M8_GNG_G2  (Golgi)

7525. PAS chr4 0579 M8 GLNG Golgi N linked glycosylation III sec MPoLII complex (PAS_chr4_0579_GLNG_Golgi_N_linked_glycosylation_III_sec_MPoLII_complex)
   6 GDP-D-mannose + PAS_chr4_0579_M8_GNG_G2 => 6 GDP + PAS_chr4_0579_M8_GNG_G3  (Golgi)

7526. PAS chr4 0579 M8 GLNG Golgi N linked glycosylation II sec Mnn2pA complex (PAS_chr4_0579_GLNG_Golgi_N_linked_glycosylation_II_sec_Mnn2pA_complex)
   0.2 GDP-D-mannose + PAS_chr4_0579_M8_GNG_G3 => 0.2 GDP + PAS_chr4_0579_M8_GNG_G4  (Golgi)

7527. PAS_chr4_0579_M8_GNG_G4 Mature (PAS_chr4_0579_Mature)
   PAS_chr4_0579_M8_GNG_G4 => PAS_chr4_0579_M8_GNG_G4_mature  (Golgi)

7528. PAS chr4 0579 M8 GLNG Golgi N linked glycosylation II sec Mnn2pB complex (PAS_chr4_0579_GLNG_Golgi_N_linked_glycosylation_II_sec_Mnn2pB_complex)
   0.2 GDP-D-mannose + PAS_chr4_0579_M8_GNG_G3 => 0.2 GDP + PAS_chr4_0579_M8_GNG_G4  (Golgi)

7529. PAS chr4 0579 M8 GLNG Golgi N linked glycosylation II sec Mnn2pC complex (PAS_chr4_0579_GLNG_Golgi_N_linked_glycosylation_II_sec_Mnn2pC_complex)
   0.2 GDP-D-mannose + PAS_chr4_0579_M8_GNG_G3 => 0.2 GDP + PAS_chr4_0579_M8_GNG_G4  (Golgi)

7530. PAS_chr4_0579_M8_GNG_G4_mature_GLER3_final demand (PAS_chr4_0579_GLER3_Final_demand)
   PAS_chr4_0579_mature => PAS_chr4_0579_folding  (endoplasmic reticulum)

7531. PAS_chr4_0580 folding into m (PAS_chr4_0580_folding_m)
   PAS_chr4_0580_peptide => PAS_chr4_0580_folding  (mitochondrion)

7532. PAS_chr4_0580 Misfolding (PAS_chr4_0580_misfold_m)
   PAS_chr4_0580_folding => PAS_chr4_0580_misfolding  (mitochondrion)

7533. PAS_chr4_0580 Misfolding (PAS_chr4_0580_degradation_misfolding_m)
   PAS_chr4_0580_misfolding => PAS_chr4_0580_subunit  (mitochondrion)

7534. PAS_chr4_0587 folding into m (PAS_chr4_0587_folding_m)
   PAS_chr4_0587_peptide => PAS_chr4_0587_folding  (mitochondrion)

7535. PAS_chr4_0587 Misfolding (PAS_chr4_0587_misfold_m)
   PAS_chr4_0587_folding => PAS_chr4_0587_misfolding  (mitochondrion)

7536. PAS_chr4_0587 Misfolding (PAS_chr4_0587_degradation_misfolding_m)
   PAS_chr4_0587_misfolding => PAS_chr4_0587_subunit  (mitochondrion)

7537. PAS_chr4_0592 folding into m (PAS_chr4_0592_folding_m)
   PAS_chr4_0592_peptide => PAS_chr4_0592_folding  (mitochondrion)

7538. PAS_chr4_0592 Misfolding (PAS_chr4_0592_misfold_m)
   PAS_chr4_0592_folding => PAS_chr4_0592_misfolding  (mitochondrion)

7539. PAS_chr4_0592 Misfolding (PAS_chr4_0592_degradation_misfolding_m)
   PAS_chr4_0592_misfolding => PAS_chr4_0592_subunit  (mitochondrion)

7540. PAS chr4 0598 ERAD misfold sec Kar2p complex (PAS_chr4_0598_misfold_ERAD_sec_Kar2p_complex)
   14 ATP + 14 H2O + PAS_chr4_0598 => 14 ADP + 14 Phosphate + 14 H+ + PAS_chr4_0598_misf  (endoplasmic reticulum)

7541. PAS_chr4_0598_ERAD2B
   PAS_chr4_0598_misf => PAS_chr4_0598_misf_G1  (endoplasmic reticulum)

7542. PAS_chr4_0598_ER no real function3 (PAS_chr4_0598_ERAD3B)
   PAS_chr4_0598_misf_G1 => PAS_chr4_0598_misf_G2  (endoplasmic reticulum)

7543. PAS_chr4_0598_ER no real function4 (PAS_chr4_0598_ERAD4B)
   PAS_chr4_0598_misf_G2 => PAS_chr4_0598_misf_G3  (endoplasmic reticulum)

7544. PAS chr4 0598 GPImisfoldII (PAS_chr4_0598_ERAD5B)
   PAS_chr4_0598_misf_G3 => PAS_chr4_0598_misf_G4  (endoplasmic reticulum)

7545. PAS_chr4_0598_Survaliancecplx formation of misfoled protein_Yos9p_Hrd3p_Hrd1p_Usa1p_Der1p (PAS_chr4_0598_ERADL_sec_Ubc6p_Ubc7p_Yos9p_Hrd1p_Hrd3p_Der1p_Usa1p_complex)
   PAS_chr4_0598_misf_G4 => PAS_chr4_0598_misf_G5  (endoplasmic reticulum)

7546. PAS_chr4_0598_cycle_accumulation
   PAS_chr4_0598_misf => PAS_chr4_0598_misf2  (endoplasmic reticulum)

7547. PAS chr4 0598 cycle accumulation sec acc kar2p complex (PAS_chr4_0598_cycle_accumulation_sec_acc_Kar2p_complex)
   140 ATP + 140 H2O + PAS_chr4_0598_misf2 => 140 ADP + 140 Phosphate + 140 H+ + PAS_chr4_0598_misfolding_acc  (endoplasmic reticulum)

7548. PAS chr4 0598 ERAD sec Dsk2p Rad23p Uba1p complex (PAS_chr4_0598_ERAD7C_sec_Dsk2p_Rad23p_Uba1p_complex)
   PAS_chr4_0598_misf_G6 => PAS_chr4_0598_misfolding  (cytoplasm)

7549. PAS_chr4_0598_degradation_misfolding_c
   PAS_chr4_0598_misfolding => PAS_chr4_0598_subunit  (cytoplasm)

7550. r_PAS_chr4_0598_subunit_degradation
   742 H2O + 742 ATP + PAS_chr4_0598_subunit => 742 H+ + 742 Phosphate + 14 L-Glutamine + 36 L-Glutamate + 742 ADP + 15 L-Methionine + 45 L-Serine + 33 L-Alanine + 34 L-Aspartate + 45 Glycine + 19 L-Asparagine + 24 L-Arginine + 6 L-Tryptophan + 23 L-Phenylalanine + 38 L-Lysine + 24 L-Tyrosine + 25 L-Threonine + 9 L-Cysteine + 55 L-Leucine + 18 L-Histidine + 39 L-Valine + 22 L-Proline + 48 L-Isoleucine  (cytoplasm)

7551. PAS_chr4_0598_s_COPII_normal_ERGL1A_sec_Sec12p_Sar1p_Sec23p_Sec24p_Erv29p_Bet1p_Bos1p_complex Pre budding complex forming for soluble proteins (PAS_chr4_0598_COPII_normal_ERGL1A_sec_Sec12p_Sar1p_Sec23p_Sec24p_Erv29p_Bet1p_Bos1p_complex)
   H2O + GTP + PAS_chr4_0598 => Phosphate + H+ + GDP + PAS_chr4_0598_COP_coated  (endoplasmic reticulum)

7552. PAS_chr4_0598_s_COPII_normal_ERGL1A_sec_Sec12p_Sar1p_Shl23p_Lst1p_Erv29p_Bet1p_Bos1p_complex Pre budding complex forming for soluble proteins (PAS_chr4_0598_COPII_normal_ERGL1A_sec_Sec12p_Sar1p_Shl23p_Lst1p_Erv29p_Bet1p_Bos1p_complex)
   H2O + GTP + PAS_chr4_0598 => Phosphate + H+ + GDP + PAS_chr4_0598_COP_coated  (endoplasmic reticulum)

7553. PAS_chr4_0598 Mature (PAS_chr4_0598_Mature)
   PAS_chr4_0598 => PAS_chr4_0598_mature  (Golgi)

7554. PAS_chr4_0598_mature_GLER3_final demand (PAS_chr4_0598_GLER3_Final_demand)
   PAS_chr4_0598_mature => PAS_chr4_0598_folding  (endoplasmic reticulum)

7555. PAS chr4 0610 GPI G6 ERAD sec Dsk2p Rad23p Uba1p complex (PAS_chr4_0610_ERAD7C_sec_Dsk2p_Rad23p_Uba1p_complex)
   PAS_chr4_0610_GPI_G6_misf_G6 => PAS_chr4_0610_misfolding  (cytoplasm)

7556. PAS_chr4_0610_degradation_misfolding_c
   PAS_chr4_0610_misfolding => PAS_chr4_0610_subunit  (cytoplasm)

7557. r_PAS_chr4_0610_subunit_degradation
   400 H2O + 400 ATP + PAS_chr4_0610_subunit => 400 H+ + 400 Phosphate + 12 L-Glutamine + 17 L-Glutamate + 400 ADP + 6 L-Methionine + 18 L-Serine + 23 L-Alanine + 9 L-Aspartate + 18 Glycine + 19 L-Asparagine + 5 L-Arginine + 3 L-Tryptophan + 18 L-Phenylalanine + 21 L-Lysine + 18 L-Tyrosine + 17 L-Threonine + 2 L-Cysteine + 38 L-Leucine + 8 L-Histidine + 19 L-Valine + 9 L-Proline + 29 L-Isoleucine  (cytoplasm)

7558. PAS_chr4_0610_GPI_G6 Mature (PAS_chr4_0610_Mature)
   PAS_chr4_0610_GPI_G6 => PAS_chr4_0610_GPI_G6_mature  (Golgi)

7559. PAS_chr4_0621_degradation_misfolding_c
   PAS_chr4_0621_misfolding => PAS_chr4_0621_subunit  (cytoplasm)

7560. r_PAS_chr4_0621_subunit_degradation
   998 H2O + 998 ATP + PAS_chr4_0621_subunit => 998 H+ + 998 Phosphate + 15 L-Glutamine + 64 L-Glutamate + 998 ADP + 10 L-Methionine + 56 L-Serine + 42 L-Alanine + 58 L-Aspartate + 46 Glycine + 58 L-Asparagine + 32 L-Arginine + 15 L-Tryptophan + 42 L-Phenylalanine + 32 L-Lysine + 47 L-Tyrosine + 56 L-Threonine + 6 L-Cysteine + 58 L-Leucine + 15 L-Histidine + 49 L-Valine + 36 L-Proline + 32 L-Isoleucine  (cytoplasm)

7561. PAS chr4 0621 M8 GLNG Golgi N linked glycosylation I sec Och1p complex (PAS_chr4_0621_GLNG_Golgi_N_linked_glycosylation_I_sec_Och1p_complex)
   3 GDP-D-mannose + PAS_chr4_0621_M8 => 3 GDP + PAS_chr4_0621_M8_GNG_G1  (Golgi)

7562. PAS chr4 0621 M8 GLNG Golgi N linked glycosylation II sec MPOLI complex (PAS_chr4_0621_GLNG_Golgi_N_linked_glycosylation_II_sec_MPOLI_complex)
   5.4 GDP-D-mannose + PAS_chr4_0621_M8_GNG_G1 => 5.4 GDP + PAS_chr4_0621_M8_GNG_G2  (Golgi)

7563. PAS chr4 0621 M8 GLNG Golgi N linked glycosylation III sec MPoLII complex (PAS_chr4_0621_GLNG_Golgi_N_linked_glycosylation_III_sec_MPoLII_complex)
   18 GDP-D-mannose + PAS_chr4_0621_M8_GNG_G2 => 18 GDP + PAS_chr4_0621_M8_GNG_G3  (Golgi)

7564. PAS chr4 0621 M8 GLNG Golgi N linked glycosylation II sec Mnn2pA complex (PAS_chr4_0621_GLNG_Golgi_N_linked_glycosylation_II_sec_Mnn2pA_complex)
   0.6 GDP-D-mannose + PAS_chr4_0621_M8_GNG_G3 => 0.6 GDP + PAS_chr4_0621_M8_GNG_G4  (Golgi)

7565. PAS_chr4_0621_M8_GNG_G4 Mature (PAS_chr4_0621_Mature)
   PAS_chr4_0621_M8_GNG_G4 => PAS_chr4_0621_M8_GNG_G4_mature  (Golgi)

7566. PAS chr4 0621 M8 GLNG Golgi N linked glycosylation II sec Mnn2pB complex (PAS_chr4_0621_GLNG_Golgi_N_linked_glycosylation_II_sec_Mnn2pB_complex)
   0.6 GDP-D-mannose + PAS_chr4_0621_M8_GNG_G3 => 0.6 GDP + PAS_chr4_0621_M8_GNG_G4  (Golgi)

7567. PAS chr4 0621 M8 GLNG Golgi N linked glycosylation II sec Mnn2pC complex (PAS_chr4_0621_GLNG_Golgi_N_linked_glycosylation_II_sec_Mnn2pC_complex)
   0.6 GDP-D-mannose + PAS_chr4_0621_M8_GNG_G3 => 0.6 GDP + PAS_chr4_0621_M8_GNG_G4  (Golgi)

7568. PAS_chr4_0645 folding into m (PAS_chr4_0645_folding_m)
   PAS_chr4_0645_peptide => PAS_chr4_0645_folding  (mitochondrion)

7569. PAS_chr4_0645 Misfolding (PAS_chr4_0645_misfold_m)
   PAS_chr4_0645_folding => PAS_chr4_0645_misfolding  (mitochondrion)

7570. PAS_chr4_0645 Misfolding (PAS_chr4_0645_degradation_misfolding_m)
   PAS_chr4_0645_misfolding => PAS_chr4_0645_subunit  (mitochondrion)

7571. PAS_chr4_0652_degradation_misfolding_c
   PAS_chr4_0652_misfolding => PAS_chr4_0652_subunit  (cytoplasm)

7572. r_PAS_chr4_0652_subunit_degradation
   334 H2O + 334 ATP + PAS_chr4_0652_subunit => 334 H+ + 334 Phosphate + 7 L-Glutamine + 6 L-Glutamate + 334 ADP + 6 L-Methionine + 23 L-Serine + 14 L-Alanine + 10 L-Aspartate + 16 Glycine + 11 L-Asparagine + 7 L-Arginine + 4 L-Tryptophan + 19 L-Phenylalanine + 13 L-Lysine + 8 L-Tyrosine + 17 L-Threonine + L-Cysteine + 39 L-Leucine + 6 L-Histidine + 19 L-Valine + 14 L-Proline + 18 L-Isoleucine  (cytoplasm)

7573. PAS chr4 0652 OG M1 M8 GLNG Golgi N linked glycosylation I sec Och1p complex (PAS_chr4_0652_GLNG_Golgi_N_linked_glycosylation_I_sec_Och1p_complex)
   GDP-D-mannose + PAS_chr4_0652_OG_M1_M8 => GDP + PAS_chr4_0652_OG_M1_M8_GNG_G1  (Golgi)

7574. PAS chr4 0652 OG M1 M8 GLNG Golgi N linked glycosylation II sec MPOLI complex (PAS_chr4_0652_GLNG_Golgi_N_linked_glycosylation_II_sec_MPOLI_complex)
   1.8 GDP-D-mannose + PAS_chr4_0652_OG_M1_M8_GNG_G1 => 1.8 GDP + PAS_chr4_0652_OG_M1_M8_GNG_G2  (Golgi)

7575. PAS chr4 0652 OG M1 M8 GLNG Golgi N linked glycosylation III sec MPoLII complex (PAS_chr4_0652_GLNG_Golgi_N_linked_glycosylation_III_sec_MPoLII_complex)
   6 GDP-D-mannose + PAS_chr4_0652_OG_M1_M8_GNG_G2 => 6 GDP + PAS_chr4_0652_OG_M1_M8_GNG_G3  (Golgi)

7576. PAS chr4 0652 OG M1 M8 GLNG Golgi N linked glycosylation II sec Mnn2pA complex (PAS_chr4_0652_GLNG_Golgi_N_linked_glycosylation_II_sec_Mnn2pA_complex)
   0.2 GDP-D-mannose + PAS_chr4_0652_OG_M1_M8_GNG_G3 => 0.2 GDP + PAS_chr4_0652_OG_M1_M8_GNG_G4  (Golgi)

7577. PAS chr4 0652 OG M1 M8 GNG G4 GLOG Golgi O linked manosylation I sec KTR complex (PAS_chr4_0652_GLOG_Golgi_O_linked_manosylation_I_sec_KTR_complex)
   2 GDP-D-mannose + PAS_chr4_0652_OG_M1_M8_GNG_G4 => 2 GDP + PAS_chr4_0652_OG_M1_M8_GNG_G4_GOG_G1  (Golgi)

7578. PAS_chr4_0652_OG_M1_M8_GNG_G4_GOG_G1 Mature (PAS_chr4_0652_Mature)
   PAS_chr4_0652_OG_M1_M8_GNG_G4_GOG_G1 => PAS_chr4_0652_OG_M1_M8_GNG_G4_GOG_G1_mature  (Golgi)

7579. PAS chr4 0652 OG M1 M8 GLNG Golgi N linked glycosylation II sec Mnn2pB complex (PAS_chr4_0652_GLNG_Golgi_N_linked_glycosylation_II_sec_Mnn2pB_complex)
   0.2 GDP-D-mannose + PAS_chr4_0652_OG_M1_M8_GNG_G3 => 0.2 GDP + PAS_chr4_0652_OG_M1_M8_GNG_G4  (Golgi)

7580. PAS chr4 0652 OG M1 M8 GLNG Golgi N linked glycosylation II sec Mnn2pC complex (PAS_chr4_0652_GLNG_Golgi_N_linked_glycosylation_II_sec_Mnn2pC_complex)
   0.2 GDP-D-mannose + PAS_chr4_0652_OG_M1_M8_GNG_G3 => 0.2 GDP + PAS_chr4_0652_OG_M1_M8_GNG_G4  (Golgi)

7581. PAS_chr4_0662_degradation_misfolding_c
   PAS_chr4_0662_misfolding => PAS_chr4_0662_subunit  (cytoplasm)

7582. r_PAS_chr4_0662_subunit_degradation
   1617 H2O + 1617 ATP + PAS_chr4_0662_subunit => 1617 H+ + 1617 Phosphate + 49 L-Glutamine + 67 L-Glutamate + 1617 ADP + 26 L-Methionine + 91 L-Serine + 78 L-Alanine + 76 L-Aspartate + 70 Glycine + 68 L-Asparagine + 58 L-Arginine + 17 L-Tryptophan + 65 L-Phenylalanine + 68 L-Lysine + 50 L-Tyrosine + 77 L-Threonine + 15 L-Cysteine + 130 L-Leucine + 23 L-Histidine + 80 L-Valine + 44 L-Proline + 93 L-Isoleucine  (cytoplasm)

7583. PAS chr4 0662 OG M1 M8 GLNG Golgi N linked glycosylation I sec Och1p complex (PAS_chr4_0662_GLNG_Golgi_N_linked_glycosylation_I_sec_Och1p_complex)
   GDP-D-mannose + PAS_chr4_0662_OG_M1_M8 => GDP + PAS_chr4_0662_OG_M1_M8_GNG_G1  (Golgi)

7584. PAS chr4 0662 OG M1 M8 GLNG Golgi N linked glycosylation II sec MPOLI complex (PAS_chr4_0662_GLNG_Golgi_N_linked_glycosylation_II_sec_MPOLI_complex)
   1.8 GDP-D-mannose + PAS_chr4_0662_OG_M1_M8_GNG_G1 => 1.8 GDP + PAS_chr4_0662_OG_M1_M8_GNG_G2  (Golgi)

7585. PAS chr4 0662 OG M1 M8 GLNG Golgi N linked glycosylation III sec MPoLII complex (PAS_chr4_0662_GLNG_Golgi_N_linked_glycosylation_III_sec_MPoLII_complex)
   6 GDP-D-mannose + PAS_chr4_0662_OG_M1_M8_GNG_G2 => 6 GDP + PAS_chr4_0662_OG_M1_M8_GNG_G3  (Golgi)

7586. PAS chr4 0662 OG M1 M8 GLNG Golgi N linked glycosylation II sec Mnn2pA complex (PAS_chr4_0662_GLNG_Golgi_N_linked_glycosylation_II_sec_Mnn2pA_complex)
   0.2 GDP-D-mannose + PAS_chr4_0662_OG_M1_M8_GNG_G3 => 0.2 GDP + PAS_chr4_0662_OG_M1_M8_GNG_G4  (Golgi)

7587. PAS chr4 0662 OG M1 M8 GNG G4 GLOG Golgi O linked manosylation I sec KTR complex (PAS_chr4_0662_GLOG_Golgi_O_linked_manosylation_I_sec_KTR_complex)
   2 GDP-D-mannose + PAS_chr4_0662_OG_M1_M8_GNG_G4 => 2 GDP + PAS_chr4_0662_OG_M1_M8_GNG_G4_GOG_G1  (Golgi)

7588. PAS_chr4_0662_OG_M1_M8_GNG_G4_GOG_G1 Mature (PAS_chr4_0662_Mature)
   PAS_chr4_0662_OG_M1_M8_GNG_G4_GOG_G1 => PAS_chr4_0662_OG_M1_M8_GNG_G4_GOG_G1_mature  (Golgi)

7589. PAS chr4 0662 OG M1 M8 GLNG Golgi N linked glycosylation II sec Mnn2pB complex (PAS_chr4_0662_GLNG_Golgi_N_linked_glycosylation_II_sec_Mnn2pB_complex)
   0.2 GDP-D-mannose + PAS_chr4_0662_OG_M1_M8_GNG_G3 => 0.2 GDP + PAS_chr4_0662_OG_M1_M8_GNG_G4  (Golgi)

7590. PAS chr4 0662 OG M1 M8 GLNG Golgi N linked glycosylation II sec Mnn2pC complex (PAS_chr4_0662_GLNG_Golgi_N_linked_glycosylation_II_sec_Mnn2pC_complex)
   0.2 GDP-D-mannose + PAS_chr4_0662_OG_M1_M8_GNG_G3 => 0.2 GDP + PAS_chr4_0662_OG_M1_M8_GNG_G4  (Golgi)

7591. PAS_chr4_0674 folding into vm (PAS_chr4_0674_folding_vm)
   PAS_chr4_0674_peptide => PAS_chr4_0674_folding  (vacuolar membrane)

7592. PAS_chr4_0674 Misfolding (PAS_chr4_0674_misfold_vm)
   PAS_chr4_0674_folding => PAS_chr4_0674_misfolding  (vacuolar membrane)

7593. PAS_chr4_0674 Misfolding (PAS_chr4_0674_degradation_misfolding_vm)
   PAS_chr4_0674_misfolding => PAS_chr4_0674_subunit  (vacuolar membrane)

7594. PAS_chr4_0688 folding into m (PAS_chr4_0688_folding_m)
   PAS_chr4_0688_peptide => PAS_chr4_0688_folding  (mitochondrion)

7595. PAS_chr4_0688 Misfolding (PAS_chr4_0688_misfold_m)
   PAS_chr4_0688_folding => PAS_chr4_0688_misfolding  (mitochondrion)

7596. PAS_chr4_0688 Misfolding (PAS_chr4_0688_degradation_misfolding_m)
   PAS_chr4_0688_misfolding => PAS_chr4_0688_subunit  (mitochondrion)

7597. PAS_chr4_0691 folding into m (PAS_chr4_0691_folding_m)
   PAS_chr4_0691_peptide => PAS_chr4_0691_folding  (mitochondrion)

7598. PAS_chr4_0691 Misfolding (PAS_chr4_0691_misfold_m)
   PAS_chr4_0691_folding => PAS_chr4_0691_misfolding  (mitochondrion)

7599. PAS_chr4_0691 Misfolding (PAS_chr4_0691_degradation_misfolding_m)
   PAS_chr4_0691_misfolding => PAS_chr4_0691_subunit  (mitochondrion)

7600. PAS_chr4_0692_degradation_misfolding_c
   PAS_chr4_0692_misfolding => PAS_chr4_0692_subunit  (cytoplasm)

7601. r_PAS_chr4_0692_subunit_degradation
   518 H2O + 518 ATP + PAS_chr4_0692_subunit => 518 H+ + 518 Phosphate + 15 L-Glutamine + 29 L-Glutamate + 518 ADP + 3 L-Methionine + 26 L-Serine + 21 L-Alanine + 25 L-Aspartate + 33 Glycine + 18 L-Asparagine + 19 L-Arginine + 15 L-Tryptophan + 19 L-Phenylalanine + 24 L-Lysine + 15 L-Tyrosine + 20 L-Threonine + 6 L-Cysteine + 33 L-Leucine + 12 L-Histidine + 21 L-Valine + 15 L-Proline + 31 L-Isoleucine  (cytoplasm)

7602. PAS chr4 0692 M8 GLNG Golgi N linked glycosylation I sec Och1p complex (PAS_chr4_0692_GLNG_Golgi_N_linked_glycosylation_I_sec_Och1p_complex)
   2 GDP-D-mannose + PAS_chr4_0692_M8 => 2 GDP + PAS_chr4_0692_M8_GNG_G1  (Golgi)